One subsystem of AGORA2 Yersinia enterocolitica IP 10393, a genome-scale metabolic model of Yersinia enterocolitica IP 10393, version 2.01: 21 reactions and 29 genes.

1. ATP phosphoribosyltransferase, EC 2.4.2.17
   ATP + 5-Phospho-alpha-D-ribose 1-diphosphate => Diphosphate + 1-(5-Phosphoribosyl)-ATP  (cytosol)
   Genes: 1243181.3.2418_1.peg

2. phosphoribosyl-ATP pyrophosphatase, EC 3.6.1.31
   H2O + 1-(5-Phosphoribosyl)-ATP => H+ + Diphosphate + 1-(5-Phosphoribosyl)-AMP  (cytosol)
   Genes: 1243181.3.2425_5_4.peg

3. phosphoribosyl-AMP cyclohydrolase, EC 3.5.4.19
   H2O + 1-(5-Phosphoribosyl)-AMP => 1-(5-Phosphoribosyl)-5-[(5-phosphoribosylamino)methylideneamino]imidazole-4-carboxamide  (cytosol)
   Genes: 1243181.3.2425_5_4.peg

4. 1-(5-phosphoribosyl)-5-[(5-phosphoribosylamino)methylideneamino)imidazole-4-carboxamide isomerase, EC 5.3.1.16
   1-(5-Phosphoribosyl)-5-[(5-phosphoribosylamino)methylideneamino]imidazole-4-carboxamide <=> 5-[(5-phospho-1-deoxyribulos-1-ylamino)methylideneamino]-1-(5-phosphoribosyl)imidazole-4-carboxamide  (cytosol)
   Genes: 1243181.3.2423_6.peg

5. Imidazole-glycerol-3-phosphate synthase, EC 2.4.2.-
   L-glutamine + 5-[(5-phospho-1-deoxyribulos-1-ylamino)methylideneamino]-1-(5-phosphoribosyl)imidazole-4-carboxamide => 5-Amino-1-(5-Phospho-D-ribosyl)imidazole-4-carboxamide + D-erythro-1-(Imidazol-4-yl)glycerol 3-phosphate + L-glutamate + H+  (cytosol)
   Genes: 1243181.3.2422_7.peg

6. imidazoleglycerol-phosphate dehydratase, EC 4.2.1.19
   D-erythro-1-(Imidazol-4-yl)glycerol 3-phosphate => H2O + 3-(Imidazol-4-yl)-2-oxopropyl phosphate  (cytosol)
   Genes: 1243181.3.2421_11_8.peg

7. Histidinol-phosphate aminotransferase (EC 2.6.1.9)
   2-Oxoglutarate + L-Histidinol phosphate <=> L-glutamate + 3-(Imidazol-4-yl)-2-oxopropyl phosphate  (cytosol)
   Genes: 1243181.3.2420_9.peg or 1243181.3.3473_9.peg

8. histidinol-phosphatase, EC 3.1.3.15
   H2O + L-Histidinol phosphate => L-Histidinol + phosphate  (cytosol)
   Genes: 1243181.3.2421_11_8.peg

9. histidinol dehydrogenase, EC 1.1.1.23
   H2O + L-Histidinol + 2 NAD+ => 3 H+ + L-histidine + 2 NADH  (cytosol)
   Genes: 1243181.3.2419_15.peg

10. Histidase, EC 4.3.1.3
   L-histidine => Ammonium + Urocanate  (cytosol)
   Genes: D322_RS13485 or D322_RS06780 or WP_005158334.1 or WP_005165258.1

11. Urocanase, EC 4.2.1.49
   H2O + Urocanate => 4-Imidazolone-5-propanoate  (cytosol)
   Genes: WP_005165260.1 or D322_RS13480

12. Imidazolonepropionase, EC 3.5.2.7
   4-Imidazolone-5-propanoate + H2O => N-Formimidoyl-L-glutamate + H+  (cytosol)
   Genes: WP_005166440.1 or D322_RS19145

13. formimidoylglutamase, EC 3.5.3.8
   N-Formimidoyl-L-glutamate + H2O + H+ => Formamide + L-glutamate  (cytosol)
   Genes: D322_RS12185

14. N-Formimino-L-glutamate iminohydrolase, EC 3.5.3.8
   N-Formimidoyl-L-glutamate + H2O + H+ <=> N-Formyl-L-glutamate + Ammonium  (cytosol)
   Genes: D322_RS11810

15. Nforglu[c] amidohydrolase irreversible
   H2O + N-Formyl-L-glutamate => Formate + L-glutamate  (cytosol)
   Genes: D322_RS19140 or WP_005166438.1

16. N-Formyl-L-aspartate amidohydrolase
   H2O + N-Formyl-L-aspartate <=> L-aspartate + Formate  (cytosol)
   Genes: D322_RS11430

17. Histidine Decarboxylase, EC 4.1.1.22, 4.1.1.28
   H+ + L-histidine => CO2 + Histamine  (cytosol)
   Genes: WP_005163850.1 or D322_RS01355

18. L-histidinol:NAD+ oxidoreductase
   L-Histidinol + NAD+ <=> H+ + L-Histidinal + NADH  (cytosol)
   Genes: (WP_005157762.1 or D322_RS08120) or (D322_RS08120 or WP_005157762.1)

19. L-histidinal:NAD+ oxidoreductase
   H2O + L-Histidinal + NAD+ => 2 H+ + L-histidine + NADH  (cytosol)
   Genes: (D322_RS08120 or WP_005157762.1) or (WP_005157762.1 or D322_RS08120)

20. Imidazole Acetaldeyde Dehydrogenase, EC 1.2.1.3
   H2O + imidazole-4-acetaldehyde + NAD+ => 2 H+ + imidazol-4-ylacetate + NADH  (cytosol)
   Genes: WP_005157703.1 or WP_005162909.1

21. iad[c] amidohydrolase, EC 3.5.1.4
   H2O + Indole-3-acetamide => indole-3-acetate + Ammonium  (cytosol)
   Genes: D322_RS05895 or D322_RS03525

Subsystem: Histidine metabolism